MetaCyc:tetrahydrofolate biosynthesis II in an organism or community that the file does not name
Subsystem of Model Exported from COBRA Toolbox (emilpaulitz/PCM), a genome-scale metabolic model of an organism or community that the file does not name. It holds 3 reactions and 5 genes.

- Glutamine + H+, proton + Chorismate + 10.8962 prot_G00520 -> Glutamate + 4-Amino-4-deoxychorismate in the chloroplast. chorismate:L-glutamine aminotransferase; 2.6.1.85, encoded by ATBay_0_2G28330. Rhea 11672, 11673; KEGG R01716; MetaNetX MNXR95440.
- 4-Amino-4-deoxychorismate + 0.592114 prot_G00148 + 1.36291 prot_G00465 + 1.29282 prot_G01388 -> Pyruvate + H+, proton + 4-Aminobenzoate; p-ABA in the chloroplast. 4-amino-4-deoxychorismate pyruvate-lyase; 4.1.3.38, encoded by ATBay_0_1G33090 and ATBay_0_2G29070 and ATBay_0_5G14500. Rhea 16201, 16202; KEGG R05553; MetaNetX MNXR95436.
- 4-Amino-4-deoxychorismate + 1.53235 prot_A0A1I9LMN9 + 0.592114 prot_G00148 + 1.36291 prot_G00465 -> Pyruvate + H+, proton + 4-Aminobenzoate; p-ABA in the chloroplast. 4-amino-4-deoxychorismate pyruvate-lyase; 4.1.3.38, encoded by ATBay_0_1G33090 and ATBay_0_2G29070 and At3g55870. Rhea 16201, 16202; KEGG R05553; MetaNetX MNXR95436.

Genes: ATBay_0_2G28330, ATBay_0_1G33090, ATBay_0_2G29070, ATBay_0_5G14500, At3g55870